One subsystem of 28135.5 (emmamglass/Bacterial_Pathogens_GENRE_Database), a genome-scale metabolic model of Segatella oris: 3 reactions and 3 genes.
The model file names no subsystems; reactions are grouped by the subsystem or pathway that their identifiers have in BiGG, VMH, KEGG or MetaCyc, so a group may be only a fragment of its pathway.
The model names genes by KEGG entries, such as poc:NCTC13071_01711. These are probably homologs, not this organism's own genes.

1. L-Aspartate 1-Carboxy-Lyase (Beta-Alanine-Forming), EC 4.1.1.11, 4.1.1.15
   L-Aspartate + H+ -> beta-Alanine + CO2  (cytosol)
   Genes: poc:NCTC13071_01711

2. Pantoate:Beta-Alanine Ligase (Amp-Forming), EC 6.3.2.1
   ATP + beta-Alanine + Pantoate -> PPi + AMP + 2 H+ + PAN  (cytosol)
   Genes: poc:NCTC13071_01712

3. Propanoyl-Coa:(Acceptor) 2,3-Oxidoreductase, EC 1.3.99.3
   Acrylyl-CoA + FADH2 -> FAD + Propionyl-CoA  (cytosol)
   Genes: lbj:LBJ_1648

Genes: poc:NCTC13071_01711, lbj:LBJ_1648, poc:NCTC13071_01712

Subsystem: beta-Alanine metabolism